# Methylglyoxal Degradation II (SMP0531555)

Organism: Bacteroides sp. 9_1_42FAA
Category: Metabolite Pathway / Metabolic
Propagated by homology from SMP0002096

## Summary
The most common pathway for methylglyoxal detoxification is the glyoxalase system, which is composed of two enzymes that together convert methylglyoxal to (R)-lactate in the presence of glutathione. However, in E. coli, a single enzyme, glyoxalase III, catalyzes this conversion in a single step without involvement of glutathione. Activity of glyoxalase III increases at the transition to stationary phase and expression is dependent on RpoS, suggesting that this pathway may be important during stationary phase. (EcoCyc)